iMF721 4 April 2014 (combogenomics/SyntheticMicrobialLoop): Ubiquinone and other terpenoid-quinone biosynthesis
Organism: an organism or community that the file does not name
14 reactions and 12 genes.
The model file names no subsystems; reactions are grouped by the subsystem or pathway that their identifiers have in BiGG, VMH, KEGG or MetaCyc, so a group may be only a fragment of its pathway.

reaction | equation | compartment | EC | gene rule | PMID
rxn00966: chorismate pyruvate-lyase (4-hydroxybenzoate-forming) | Pyruvate + 4-Hydroxybenzoate <-> Chorismate | cytosol | 4.1.3.40 | PSHAa2311 | -
rxn01258: Chorismate hydroxymutase | Chorismate <-> Isochorismate | cytosol | 5.4.4.2 | AUTOCOMPLETION | -
rxn00527: L-Tyrosine:2-oxoglutarate aminotransferase | 2-Oxoglutarate + L-Tyrosine <-> L-Glutamate + p-hydroxyphenylpyruvate | cytosol | 2.6.1.1, 2.6.1.9 | PSHAb0492 | -
rxn03397 | S-Adenosyl-L-methionine + 2-Octaprenyl-6-methoxy-1,4-benzoquinone -> S-Adenosyl-homocysteine + H+ + 2-Octaprenyl-3-methyl-6-methoxy-1,4-benzoquinone | cytosol | 2.1.1.- | PSHAa2926 | -
rxn03395: 2-octaprenyl-6-hydroxyphenol methylase | S-Adenosyl-L-methionine + 2-Octaprenyl-6-hydroxyphenol <-> S-Adenosyl-homocysteine + H+ + 2-Octaprenyl-6-methoxyphenol | cytosol | 2.1.1.64 | PSHAa1420 | -
rxn11946: 3-demethylubiquinone-9 3-o-methyltransferase | S-Adenosyl-L-methionine + 2-Octaprenyl-3-methyl-5-hydroxy-6-methoxy-1,4-benzoquinone <-> S-Adenosyl-homocysteine + Ubiquinone-8 | cytosol | 2.1.1.64 | PSHAa1420 | -
rxn04139: 2-Octaprenyl-3-methyl-6-methoxy-1,4-benzoquinone ,NADPH2:oxygen | NADPH + O2 + 2-Octaprenyl-3-methyl-6-methoxy-1,4-benzoquinone -> H2O + NADP + 2-Octaprenyl-3-methyl-5-hydroxy-6-methoxy-1,4-benzoquinone | cytosol | 1.14.13.- | (PSHAa1047) or (PSHAa0564) | -
rxn03893: Hydroxybenzoate octaprenyltransferase | 4-Hydroxybenzoate + Farnesylfarnesylgeraniol <-> PPi + 3-Octaprenyl-4-hydroxybenzoate | cytosol | 2.5.1.- | PSHAa2310 | -
rxn03393: Octaprenyl-hydroxybenzoate decarboxylase | H+ + 3-Octaprenyl-4-hydroxybenzoate -> CO2 + 2-Octaprenylphenol | cytosol | 4.1.1.- | (PSHAa2298) or (PSHAa0105) | -
rxn03394 | NADPH + O2 + H+ + 2-Octaprenylphenol -> H2O + NADP + 2-Octaprenyl-6-hydroxyphenol | cytosol | 1.14.13.- | PSHAa2928 | -
rxn02832: O-succinylbenzoate-CoA synthase | SHCHC -> H2O + Succinylbenzoate | cytosol | 4.2.1.- | AUTOCOMPLETION | -
rxn02831: O-Succinylbenzoate:CoA ligase (AMP-forming) | ATP + CoA + H+ + Succinylbenzoate -> PPi + AMP + Succinylbenzoyl-CoA | cytosol | 6.2.1.26 | AUTOCOMPLETION | -
rxn04673: 1-4-Dihydroxy-2-naphthoate + Phytyl diphosphate => CO2 + PPi + H+ + Demethylphylloquinone | 1-4-Dihydroxy-2-naphthoate + Phytyl diphosphate <-> CO2 + PPi + H+ + Demethylphylloquinone | cytosol | 2.5.1.- | GapFill | -
rxn04674 | S-Adenosyl-L-methionine + Demethylphylloquinone -> S-Adenosyl-homocysteine + H+ + Vitamin K1 | cytosol | 2.1.1.- | PSHAa2926 | -